AGORA2 Bacillus subtilis subsp subtilis str BSP1: Pyrimidine catabolism
Organism: Bacillus subtilis subsp subtilis str BSP1
9 reactions and 6 genes.

1. DCMP Deaminase (DCMPDA), EC 3.5.4.12
   dCMP + H2O + H+ <=> dUMP + Ammonium  (cytosol)
   Genes: A7A1_RS08045
   Rhea 22927; KEGG R01663; MetaNetX MNXR97185

2. 5-Nucleotidase (dUMP) (NTD1), EC 3.1.3.5, 3.1.3.89
   dUMP + H2O => Deoxyuridine + phosphate  (cytosol)
   Genes: A7A1_RS15800 or A7A1_RS16565
   Rhea 29358; KEGG R02102; MetaNetX MNXR102028

3. DUTP Diphosphatase (DUTPDP), EC 3.6.1.-, 3.6.1.23, 3.6.1.9
   dUTP + H2O => dUMP + H+ + Diphosphate  (cytosol)
   Genes: A7A1_RS11315
   Rhea 10251; KEGG R02100; MetaNetX MNXR97822

4. 5-Nucleotidase (UMP) (NTD2), EC 3.1.3.5
   H2O + UMP => phosphate + Uridine  (cytosol)
   Genes: A7A1_RS16565 or A7A1_RS15800
   Rhea 29362; KEGG R00963; MetaNetX MNXR102032

5. Pyrimidine-Nucleoside Phosphorylase (Uracil) (PYNP2r), EC 2.4.2.2, 2.4.2.3
   phosphate + Uridine <=> alpha-D-Ribose 1-phosphate + uracil  (cytosol)
   Genes: A7A1_RS00895 or A7A1_RS00860
   Rhea 24391; KEGG R01876; MetaNetX MNXR103377

6. pyrimidine nucleoside phosphorylase cytosine (PYNP1r), EC 2.4.2.2
   cytosine + alpha-D-Ribose 1-phosphate <=> Cytidine + phosphate  (cytosol)
   Genes: A7A1_RS00895 or A7A1_RS00860
   MetaNetX MNXR4547

7. 5-Nucleotidase (dCMP) (NTD3), EC 3.1.3.5, 3.1.3.89
   dCMP + H2O => Deoxycytidine + phosphate  (cytosol)
   Genes: A7A1_RS15800 or A7A1_RS16565
   Rhea 29366; KEGG R01664; MetaNetX MNXR102033

8. 5-Nucleotidase (CMP) (NTD4), EC 3.1.3.5, 3.1.3.91
   CMP + H2O => Cytidine + phosphate  (cytosol)
   Genes: A7A1_RS15800 or A7A1_RS16565
   Rhea 29370; KEGG R00511; MetaNetX MNXR102034

9. 5-Nucleotidase (dTMP) (NTD5), EC 3.1.3.35, 3.1.3.5, 3.1.3.89
   dTMP + H2O => phosphate + Thymidine  (cytosol)
   Genes: A7A1_RS16565 or A7A1_RS15800
   Rhea 11083; KEGG R01569; MetaNetX MNXR102035

Genes: A7A1_RS08045, A7A1_RS11315, A7A1_RS15800, A7A1_RS16565, A7A1_RS00895, A7A1_RS00860